One subsystem of B_producta (DriesClose/Validation-PaRMMoSaHN), a genome-scale metabolic model of an organism or community that the file does not name: 30 reactions and 2 genes.

- H2O + Galactosylglycerol → Glycerol + Galactose in the cytosol. Galactosylglycerol galactohydrolase (EC 3.2.1.22), encoded by OCPOBL_20190 or OCPOBL_20240. KEGG R01104; MetaNetX MNXR100115.
- H2O + Galactinol → Galactose + L-Inositol in the cytosol. 3-O-alpha-D-Galactosyl-1D-myo-inositol galactohydrolase (EC 3.2.1.22), encoded by OCPOBL_20190 or OCPOBL_20240. KEGG R01194, R06093; MetaNetX MNXR99984.
- H2O + Epimelibiose → Galactose + D-Mannose in the cytosol. Epimelibiose galactohydrolase (EC 3.2.1.22), encoded by OCPOBL_20190 or OCPOBL_20240. KEGG R01329, R06142; MetaNetX MNXR97918.
- H2O + Melibiitol → Sorbitol + Galactose in the cytosol. Melibiitol galactohydrolase (EC 3.2.1.22), encoded by OCPOBL_20190 or OCPOBL_20240. KEGG R02926; MetaNetX MNXR101463.
- H2O + Stachyose → Melitose + Galactose in the cytosol. a-galactosidase (stachyose) (EC 3.2.1.22), encoded by OCPOBL_20190 or OCPOBL_20240. KEGG R03634, R06152; MetaNetX MNXR100010.
- H2O + Melitose → Sucrose + Galactose in the cytosol. Raffinose galactohydrolase (EC 3.2.1.22), encoded by OCPOBL_20190 or OCPOBL_20240. KEGG R01103, R06070; MetaNetX MNXR103419.
- H2O + Melitose → Sucrose + beta D-Galactose in the cytosol. Raffinose galactohydrolase (EC 3.2.1.22), encoded by OCPOBL_20190 or OCPOBL_20240.
- H2O + Melitose → Sucrose + alpha-D-Galactose in the cytosol. Raffinose galactohydrolase (EC 3.2.1.22), encoded by OCPOBL_20190 or OCPOBL_20240.
- H2O + Digalactosylceramide ⇌ Galactose + Cerebroside in the cytosol. alpha-galactosidase, putative / melibiase, putative / alpha-D-galactoside galactohydrolase, putative (EC 3.2.1.22), encoded by OCPOBL_20190 or OCPOBL_20240.
- H2O + DGDG ⇌ Galactose + MGDG in the cytosol. alpha-galactosidase, putative / melibiase, putative / alpha-D-galactoside galactohydrolase, putative (EC 3.2.1.22), encoded by OCPOBL_20190 or OCPOBL_20240.
- H2O + Manninotriose → Galactose + Melibiose in the cytosol. rxn03838 (EC 3.2.1.22), encoded by OCPOBL_20190 or OCPOBL_20240. KEGG R05549, R06096; MetaNetX MNXR101747.
- H2O + Melibiose → D-Glucose + Galactose in the cytosol. melibiose galactohydrolase (EC 3.2.1.22), encoded by OCPOBL_20190 or OCPOBL_20240. KEGG R01101, R06091; MetaNetX MNXR97317.
- H2O + Melibiose → beta-D-Glucose + alpha-D-Galactose in the cytosol. alpha-D-galactosidase (EC 3.2.1.22), encoded by OCPOBL_20190 or OCPOBL_20240.
- H2O + Melibiose → ALPHA-D-GLUCOSE + alpha-D-Galactose in the cytosol. melibiose galactohydrolase (EC 3.2.1.22), encoded by OCPOBL_20190 or OCPOBL_20240.
- H2O + Digalactosylceramide → Galactose + Cerebroside in the cytosol. Digalactosylceramide galactohydrolase (EC 3.2.1.22), encoded by OCPOBL_20190 or OCPOBL_20240.
- H2O + DGDG → Galactose + MGDG in the cytosol. Digalactosyl-diacylglycerol galactohydrolase (EC 3.2.1.22), encoded by OCPOBL_20190 or OCPOBL_20240. KEGG R04470; MetaNetX MNXR108908.
- H2O + Galactosylglycerol → Glycerol + beta D-Galactose in the cytosol. Galactosylglycerol galactohydrolase (EC 3.2.1.22), encoded by OCPOBL_20190 or OCPOBL_20240.
- H2O + Galactosylglycerol → Glycerol + alpha-D-Galactose in the cytosol. Galactosylglycerol galactohydrolase (EC 3.2.1.22), encoded by OCPOBL_20190 or OCPOBL_20240.
- H2O + Galactinol → L-Inositol + beta D-Galactose in the cytosol. 1-alpha-D-Galactosyl-myo-inositol galactohydrolase (EC 3.2.1.22), encoded by OCPOBL_20190 or OCPOBL_20240.
- H2O + Galactinol → L-Inositol + alpha-D-Galactose in the cytosol. 1-alpha-D-Galactosyl-myo-inositol galactohydrolase (EC 3.2.1.22), encoded by OCPOBL_20190 or OCPOBL_20240.
- H2O + Epimelibiose → alpha-D-Galactose + ALPHA-D-MANNOSE in the cytosol. Epimelibiose galactohydrolase (EC 3.2.1.22), encoded by OCPOBL_20190 or OCPOBL_20240.
- H2O + Melibiitol → Sorbitol + beta D-Galactose in the cytosol. Melibiitol galactohydrolase (EC 3.2.1.22), encoded by OCPOBL_20190 or OCPOBL_20240.
- H2O + Melibiitol → Sorbitol + alpha-D-Galactose in the cytosol. Melibiitol galactohydrolase (EC 3.2.1.22), encoded by OCPOBL_20190 or OCPOBL_20240.
- H2O + Stachyose → Melitose + beta D-Galactose in the cytosol. R03634 (EC 3.2.1.22), encoded by OCPOBL_20190 or OCPOBL_20240.
- H2O + Stachyose → Melitose + alpha-D-Galactose in the cytosol. R03634 (EC 3.2.1.22), encoded by OCPOBL_20190 or OCPOBL_20240.
- H2O + Digalactosylceramide → beta D-Galactose + Cerebroside in the cytosol. Digalactosylceramide galactohydrolase (EC 3.2.1.22), encoded by OCPOBL_20190 or OCPOBL_20240.
- H2O + Digalactosylceramide → Cerebroside + alpha-D-Galactose in the cytosol. Digalactosylceramide galactohydrolase (EC 3.2.1.22), encoded by OCPOBL_20190 or OCPOBL_20240.
- H2O + 2,3-Di-O-acyl-1-O-(6-O-alpha-D-galactosyl-beta-D-galactosyl)-D- glycerol → beta D-Galactose + MGDG in the cytosol. Digalactosyl-diacylglycerol galactohydrolase (EC 3.2.1.22), encoded by OCPOBL_20190 or OCPOBL_20240.
- H2O + 2,3-Di-O-acyl-1-O-(6-O-alpha-D-galactosyl-beta-D-galactosyl)-D- glycerol → MGDG + alpha-D-Galactose in the cytosol. Digalactosyl-diacylglycerol galactohydrolase (EC 3.2.1.22), encoded by OCPOBL_20190 or OCPOBL_20240.
- H2O + Manninotriose → Melibiose + alpha-D-Galactose in the cytosol. R05549 (EC 3.2.1.22), encoded by OCPOBL_20190 or OCPOBL_20240.

Genes: OCPOBL_20190, OCPOBL_20240

Subsystem: melibiose degradation